Cofactor and Prosthetic Group Biosynthesis in Bacillus subtilis subsp. subtilis str. 168
Subsystem of hh2_transposed_filled_constrained (YahyaFarooqi/AntiGEM), a genome-scale metabolic model of Bacillus subtilis subsp. subtilis str. 168. It holds 24 reactions and 24 genes.
The model file names no subsystems; reactions are grouped by the subsystem or pathway that their identifiers have in BiGG, VMH, KEGG or MetaCyc, so a group may be only a fragment of its pathway.

reaction | equation | compartment | EC | gene rule | PMID
4-amino-4-deoxychorismate synthase | Chorismate + L-Glutamine -> 4-amino-4-deoxychorismate + L-Glutamate | cytosol | 2.6.1.85 | pabB and pabA | -
4-aminobenzoate synthase | 4-amino-4-deoxychorismate -> 4-Aminobenzoate + H+ + Pyruvate | cytosol | 4.1.3.38 | pabC | -
1-deoxy-D-xylulose 5-phosphate synthase | Glyceraldehyde 3-phosphate + H+ + Pyruvate -> CO2 + 1-deoxy-D-xylulose 5-phosphate | cytosol | 2.2.1.7 | dxs | -
1-deoxy-D-xylulose reductoisomerase | 1-deoxy-D-xylulose 5-phosphate + H+ + NADPH -> 2-C-methyl-D-erythritol 4-phosphate + NADP+ | cytosol | 1.1.1.267 | dxr | -
2-C-methyl-D-erythritol 4-phosphate cytidylyltransferase | 2-C-methyl-D-erythritol 4-phosphate + CTP + H+ -> 4-(cytidine 5'-diphospho)-2-C-methyl-D-erythritol + Diphosphate | cytosol | 2.7.7.60 | ispD | -
4-(cytidine 5'-diphospho)-2-C-methyl-D-erythritol kinase | 4-(cytidine 5'-diphospho)-2-C-methyl-D-erythritol + ATP -> 2-phospho-4-(cytidine 5'-diphospho)-2-C-methyl-D-erythritol + ADP + H+ | cytosol | 2.7.1.148 | ispE | -
2-C-methyl-D-erythritol 2,4-cyclodiphosphate synthase | 2-phospho-4-(cytidine 5'-diphospho)-2-C-methyl-D-erythritol -> 2-C-methyl-D-erythritol 2,4-cyclodiphosphate + CMP | cytosol | 4.6.1.12 | ispF | -
2C-methyl-D-erythritol 2,4 cyclodiphosphate dehydratase | 2-C-methyl-D-erythritol 2,4-cyclodiphosphate + NADH -> 1-hydroxy-2-methyl-2-(E)-butenyl 4-diphosphate + H2O + NAD+ | cytosol | - | ispG | -
1-hydroxy-2-methyl-2-(E)-butenyl 4-diphosphate reductase (dmpp) | 1-hydroxy-2-methyl-2-(E)-butenyl 4-diphosphate + H+ + NADH -> Dimethylallyl diphosphate + H2O + NAD+ | cytosol | 1.17.1.2 | ispH | -
Dimethylallyltranstransferase | Dimethylallyl diphosphate + Isopentenyl diphosphate -> Geranyl diphosphate + Diphosphate | cytosol | 2.5.1.1 | ispA | -
Geranyltranstransferase | Geranyl diphosphate + Isopentenyl diphosphate -> Farnesyl diphosphate + Diphosphate | cytosol | 2.5.1.10 | ispA | -
1-hydroxy-2-methyl-2-(E)-butenyl 4-diphosphate reductase (ipdp) | 1-hydroxy-2-methyl-2-(E)-butenyl 4-diphosphate + H+ + NADH -> H2O + Isopentenyl diphosphate + NAD+ | cytosol | 1.17.1.2 | ispH | -
Dihydrofolate synthase | ATP + Dihydropteroate + L-Glutamate -> ADP + 7,8-Dihydrofolate + H+ + Phosphate | cytosol | 6.3.2.12, 6.3.2.17 | folC | -
Dihydrofolate reductase | 7,8-Dihydrofolate + H+ + NADPH <-> NADP+ + 5,6,7,8-Tetrahydrofolate | cytosol | 1.5.1.3 | dfrA | -
L-aspartate oxidase | L-Aspartate + O2 -> Hydrogen peroxide + H+ + Iminoaspartate | cytosol | 1.4.3.16 | nadB | -
Quinolinate synthase | Dihydroxyacetone phosphate + Iminoaspartate -> 2 H2O + Phosphate + Quinolinate | cytosol | 2.5.1.72 | nadA | -
Nicotinate-nucleotide diphosphorylase (carboxylating) | 2 H+ + 5-Phospho-alpha-D-ribose 1-diphosphate + Quinolinate -> CO2 + Nicotinate D-ribonucleotide + Diphosphate | cytosol | 2.4.2.19 | nadC | -
GTP cyclohydrolase I | GTP + H2O -> 2-Amino-4-hydroxy-6-(erythro-1,2,3-trihydroxypropyl)dihydropteridine triphosphate + Formate + H+ | cytosol | 3.5.4.16 | folEA | -
NAD kinase | ATP + NAD+ -> ADP + H+ + NADP+ | cytosol | 2.7.1.23 | ppnKA | -
NAD synthase (nh3) | ATP + Deamino-NAD+ + Ammonium -> AMP + H+ + NAD+ + Diphosphate | cytosol | 6.3.5.1, 6.3.1.5 | nadE | -
O-succinylbenzoate-CoA synthase | 2-Succinyl-6-hydroxy-2,4-cyclohexadiene-1-carboxylate -> H2O + O-Succinylbenzoate | cytosol | 4.2.1.113 | menC | -
O-succinylbenzoate-CoA ligase | ATP + CoA + O-Succinylbenzoate -> AMP + Diphosphate + O-Succinylbenzoyl-CoA | cytosol | 6.2.1.26 | menE | -
Naphthoate synthase | O-Succinylbenzoyl-CoA -> CoA + 1,4-Dihydroxy-2-naphthoate | cytosol | 4.1.3.36 | menB | -
Isochorismate synthase | Chorismate <-> Isochorismate | cytosol | 5.4.4.2 | menF or dhbC | -

Genes: pabC, pabB, pabA, nadB, ispE, dfrA, folC, ispA, ispH, folEA, dxr, dxs, ispF, ppnKA, nadE, ispG, ispD, nadC, menB, nadA, menE, menC, menF, dhbC